One subsystem of SRR9206274.asm1 (Gibbons-Lab/2021_microbiome_course_data), a genome-scale metabolic model of an organism or community that the file does not name: 7 reactions and 10 genes.
The model file names no subsystems; reactions are grouped by the subsystem or pathway that their identifiers have in BiGG, VMH, KEGG or MetaCyc, so a group may be only a fragment of its pathway.

1. CHOLD3
   Choline + NADP+ → Betaine aldehyde + H+ + NADPH  (cytosol)
   Genes: k141_40_21

2. Betaine-aldehyde dehydrogenase, EC 1.2.1.8
   Betaine aldehyde + H2O + NAD+ → Glycine betaine + 2 H+ + NADH  (cytosol)

3. Glycine-cleavage complex, EC 1.4.4.2
   Glycine + H+ + Lipoylprotein S2X → S Aminomethyldihydrolipoylprotein CH6NS2X + CO2  (cytosol)
   Genes: k141_31_59 or (k141_31_59 and k141_48_120) or (k141_109_29 and k141_31_59 and k141_83_66)

4. 2-Oxobutanoate dehydrogenase, cytosolic
   2-Oxobutanoate + CoA + NAD+ → CO2 + NADH + Propanoyl-CoA  (cytosol)
   Genes: (k141_104_11 and k141_83_68) or (k141_18_13 and k141_83_68)

5. SERDA
   L-Serine → 2-aminoprop-2-enoate + H2O + H+  (cytosol)
   Genes: k141_48_151

6. APDH
   2-aminoprop-2-enoate + H2O + H+ → Ammonium + Pyruvate  (cytosol)

7. Serine racemase, EC 5.1.1.10, 5.1.1.18
   L-Serine ⇌ D-Serine  (cytosol)
   Genes: k141_38_70

Subsystem: Glycine, serine and threonine metabolism